Path2Models BMID000000142261: Inositol phosphate metabolism
Organism: Chlamydia psittaci MN
1 reaction and 1 gene.
The model assigns no subsystems; reactions are grouped by the KEGG pathway of their KEGG reaction, so a group may be only a fragment of its pathway. Arrows are two-way because the pipeline did not curate directions.

1. D-glyceraldehyde-3-phosphate aldose-ketose-isomerase, EC 5.3.1.1
   glycerone phosphate <=> D-glyceraldehyde 3-phosphate  (intracellular)
   Genes: B599_0339